One subsystem of B_longum_NCC2705 (cumbof/muODE), a genome-scale metabolic model of an organism or community that the file does not name: 5 reactions and 5 genes.

1. L-Glutamine amidohydrolase, EC 3.5.1.38, 3.5.1.2
   H2O + L-Glutamine → L-Glutamate + NH3  (cytosol)
   Genes: NC_004307_2_139
   KEGG R00256; MetaNetX MNXR100030

2. L-Glutamate:NADP+ oxidoreductase (deaminating), EC 1.4.1.3, 1.4.1.4
   H2O + NADP + L-Glutamate ⇌ H+ + NADPH + 2-Oxoglutarate + NH3  (cytosol)
   Genes: (NC_004307_2_519 and NC_004307_2_520) or NC_004307_2_1340
   KEGG R00248; MetaNetX MNXR100086

3. L-Asparagine amidohydrolase, EC 3.5.1.38, 3.5.1.2
   H2O + L-Asparagine → NH3 + L-Aspartate  (cytosol)
   Genes: NC_004307_2_139
   KEGG R00485; MetaNetX MNXR96056

4. L-Aspartate ammonia-lyase, EC 3.5.1.38, 3.5.1.2
   L-Aspartate → NH3 + Fumarate  (cytosol)
   Genes: NC_004307_2_139 or NC_004307_2_1061
   KEGG R00490; MetaNetX MNXR96099

5. D-Glutamine amidohydrolase, EC 3.5.1.38, 3.5.1.2
   H2O + D-Glutamine → NH3 + D-Glutamate  (cytosol)
   Genes: NC_004307_2_139
   KEGG R01579; MetaNetX MNXR107063

Genes: NC_004307_2_519, NC_004307_2_520, NC_004307_2_1340, NC_004307_2_139, NC_004307_2_1061

Subsystem: L-glutamate biosynthesis I